One subsystem of AGORA2 Lachnoclostridium nov ERR2230109, a genome-scale metabolic model of Lachnoclostridium nov ERR2230109, version 2.01: 12 reactions and 21 genes.
Reactions are grouped by the subsystem they have in other AGORA2 strains.

1. Carbamoyl-Phosphate Synthase (Glutamine-Hydrolysing), EC 6.3.5.5
   2 ATP + L-glutamine + H2O + Bicarbonate -> 2 ADP + Carbamoyl phosphate + L-glutamate + 2 H+ + phosphate  (cytoplasm)
   Genes: ERR2230109.contigs.RAST.CDS.2072 and (ERR2230109.contigs.RAST.CDS.2071 or ERR2230109.contigs.RAST.CDS.2380)

2. aspartate carbamoyltransferase, EC 2.1.3.2
   L-aspartate + Carbamoyl phosphate -> N-Carbamoyl-L-aspartate + H+ + phosphate  (cytoplasm)
   Genes: ERR2230109.contigs.RAST.CDS.2636 or ERR2230109.contigs.RAST.CDS.2637

3. Dihydroorotase, EC 3.5.2.3
   (S)-dihydroorotate + H2O <-> N-Carbamoyl-L-aspartate + H+  (cytoplasm)
   Genes: ERR2230109.contigs.RAST.CDS.2314

4. CTP Synthase (Glutamine), EC 6.3.4.2
   ATP + L-glutamine + H2O + UTP -> ADP + CTP + L-glutamate + 2 H+ + phosphate  (cytoplasm)
   Genes: ERR2230109.contigs.RAST.CDS.2957

5. dihydoorotic acid dehydrogenase (quinone8), EC 1.3.5.2
   (S)-dihydroorotate + Ubiquinone-8 -> Orotate + Ubiquinol-8  (cytoplasm)
   Genes: ERR2230109.contigs.RAST.CDS.2311 and ERR2230109.contigs.RAST.CDS.2312

6. Orotidine-5-phosphate pyrophosphate phosphoribosyltransferase, EC 2.4.2.10
   Orotate + 5-Phospho-alpha-D-ribose 1-diphosphate -> Orotidine 5-phosphate + Diphosphate  (cytoplasm)
   Genes: ERR2230109.contigs.RAST.CDS.2526

7. Orotidine-5-Phosphate Decarboxylase, EC 4.1.1.23
   H+ + Orotidine 5-phosphate -> CO2 + UMP  (cytoplasm)
   Genes: ERR2230109.contigs.RAST.CDS.2313

8. dihydroorotic acid (menaquinone-8), EC 1.3.5.2
   (S)-dihydroorotate + Menaquinone 8 -> Menaquinol 8 + Orotate  (cytoplasm)
   Genes: ERR2230109.contigs.RAST.CDS.2311 and ERR2230109.contigs.RAST.CDS.2312

9. Uridine Kinase (ATP:Uridine), EC 2.7.1.213, 2.7.1.48
   ATP + Uridine -> ADP + H+ + UMP  (cytoplasm)
   Genes: ERR2230109.contigs.RAST.CDS.2707

10. uridine kinase (GTP:Uridine), EC 2.7.1.48
   GTP + Uridine -> GDP + H+ + UMP  (cytoplasm)
   Genes: ERR2230109.contigs.RAST.CDS.2707

11. uridine kinase (ITP:Uridine), EC 2.7.1.48
   ITP(3-) + Uridine -> H+ + IDP(3-) + UMP  (cytoplasm)
   Genes: ERR2230109.contigs.RAST.CDS.2707

12. yUMP synthetase, EC 4.2.1.70
   alpha-D-Ribose 5-phosphate + uracil <-> H2O + Pseudouridine 5-phosphate  (cytoplasm)
   Genes: (ERR2230109.contigs.RAST.CDS.2579 and (ERR2230109.contigs.RAST.CDS.2027 or ERR2230109.contigs.RAST.CDS.1206 or ERR2230109.contigs.RAST.CDS.584)) or unknown genes and (ERR2230109.contigs.RAST.CDS.1867 or ERR2230109.contigs.RAST.CDS.1482) and (ERR2230109.contigs.RAST.CDS.3036 or ERR2230109.contigs.RAST.CDS.1902) and ERR2230109.contigs.RAST.CDS.1871 and unknown gene)

Subsystem: Pyrimidine synthesis